Path2Models BMID000000141821: Fatty acid degradation
Organism: Salmonella schwarzengrund (strain CVM19633)
33 reactions and 18 genes.
The model assigns no subsystems; reactions are grouped by the KEGG pathway of their KEGG reaction, so a group may be only a fragment of its pathway. Arrows are two-way because the pipeline did not curate directions.

reaction | equation | compartment | EC | gene rule | PMID
Palmitoyl-CoA:oxygen 2-oxidoreductase | H(+) + palmitoyl-CoA + FAD <=> H(+) + FADH2 + (E)-hexadec-2-enoyl-CoA | intracellular | 1.3.3.6, 1.3.8.7, 1.3.8.8, 1.3.8.9, 1.3.99.-, 1.3.99.13, 1.3.99.3 | SeSA_A0358 or SeSA_A1009 | -
(S)-3-Hydroxyhexadecanoyl-CoA hydro-lyase | H2O + (E)-hexadec-2-enoyl-CoA <=> (S)-3-hydroxypalmitoyl-CoA | intracellular | 4.2.1.17, 4.2.1.74 | SeSA_A2617 or SeSA_A4190 | -
(S)-3-Hydroxyhexadecanoyl-CoA:NAD+ oxidoreductase | H(+) + NADH(2-) + 3-oxopalmitoyl-CoA(4-) <=> NAD(+) + (S)-3-hydroxypalmitoyl-CoA | intracellular | 1.1.1.211, 1.1.1.35 | SeSA_A2617 or SeSA_A4190 | -
(S)-3-Hydroxybutanoyl-CoA:NAD+ oxidoreductase | H(+) + NADH(2-) + acetoacetyl-CoA(4-) <=> (S)-3-hydroxybutanoyl-CoA(4-) + NAD(+) | intracellular | 1.1.1.157, 1.1.1.211, 1.1.1.35 | SeSA_A2617 or SeSA_A4190 | -
(S)-3-Hydroxybutanoyl-CoA hydro-lyase | H2O + crotonoyl-CoA(4-) <=> (S)-3-hydroxybutanoyl-CoA(4-) | intracellular | 4.2.1.-, 4.2.1.116, 4.2.1.17, 4.2.1.55 | SeSA_A2617 or SeSA_A4190 | -
(S)-3-Hydroxybutanoyl-CoA 3-epimerase | (R)-3-hydroxybutanoyl-CoA(4-) <=> (S)-3-hydroxybutanoyl-CoA(4-) | intracellular | 5.1.2.3 | SeSA_A2617 or SeSA_A4190 | -
(S)-hydroxyhexanoyl-CoA:NAD+ oxidoreductase | H(+) + NADH(2-) + 3-oxohexanoyl-CoA <=> (S)-3-hydroxyhexanoyl-CoA + NAD(+) | intracellular | 1.1.1.211, 1.1.1.35 | SeSA_A2617 or SeSA_A4190 | -
(S)-Hydroxyhexanoyl-CoA hydro-lyase | H2O + trans-hex-2-enoyl-CoA <=> (S)-3-hydroxyhexanoyl-CoA | intracellular | 4.2.1.-, 4.2.1.17, 4.2.1.74 | SeSA_A2617 or SeSA_A4190 | -
(S)-hydroxyoctanoyl-CoA:NAD+ oxidoreductase | H(+) + NADH(2-) + 3-oxooctanoyl-CoA <=> (S)-3-hydroxyoctanoyl-CoA + NAD(+) | intracellular | 1.1.1.211, 1.1.1.35 | SeSA_A2617 or SeSA_A4190 | -
(S)-Hydroxyoctanoyl-CoA hydro-lyase | H2O + trans-oct-2-enoyl-CoA <=> (S)-3-hydroxyoctanoyl-CoA | intracellular | 4.2.1.17, 4.2.1.74 | SeSA_A2617 or SeSA_A4190 | -
(S)-hydroxydecanoyl-CoA:NAD+ oxidoreductase | H(+) + NADH(2-) + 3-oxodecanoyl-CoA <=> (S)-3-hydroxydecanoyl-CoA + NAD(+) | intracellular | 1.1.1.211, 1.1.1.35 | SeSA_A2617 or SeSA_A4190 | -
(S)-Hydroxydecanoyl-CoA hydro-lyase | H2O + trans-dec-2-enoyl-CoA <=> (S)-3-hydroxydecanoyl-CoA | intracellular | 4.2.1.17, 4.2.1.74 | SeSA_A2617 or SeSA_A4190 | -
(S)-3-hydroxydodecanoyl-CoA:NAD+ oxidoreductase | H(+) + NADH(2-) + 3-oxolauroyl-CoA <=> (S)-3-hydroxylauroyl-CoA + NAD(+) | intracellular | 1.1.1.211, 1.1.1.35 | SeSA_A2617 or SeSA_A4190 | -
(S)-3-Hydroxydodecanoyl-CoA hydro-lyase | H2O + trans-dodec-2-enoyl-CoA(4-) <=> (S)-3-hydroxylauroyl-CoA | intracellular | 4.2.1.17, 4.2.1.74 | SeSA_A2617 or SeSA_A4190 | -
primary_alcohol:NAD+ oxidoreductase | H(+) + NADH(2-) + aldehyde <=> NAD(+) + a primary alcohol | intracellular | 1.1.1.1, 1.1.1.71 | SeSA_A1683 or SeSA_A1746 or SeSA_A1882 or SeSA_A3881 or MetaCyc_GH9O_1491_MONOMER or MetaCyc_GH9O_1728_MONOMER or MetaCyc_GH9O_2684_MONOMER | -
(S)-3-Hydroxytetradecanoyl-CoA:NAD+ oxidoreductase | H(+) + NADH(2-) + 3-oxotetradecanoyl-CoA <=> (S)-3-hydroxytetradecanoyl-CoA + NAD(+) | intracellular | 1.1.1.211, 1.1.1.35 | SeSA_A2617 or SeSA_A4190 | -
(S)-3-Hydroxytetradecanoyl-CoA hydro-lyase | H2O + trans-tetradec-2-enoyl-CoA <=> (S)-3-hydroxytetradecanoyl-CoA | intracellular | 4.2.1.17, 4.2.1.74 | SeSA_A2617 or SeSA_A4190 | -
Decanoyl-CoA:(acceptor) 2,3-oxidoreductase | H(+) + FADH2 + trans-dec-2-enoyl-CoA <=> H(+) + decanoyl-CoA + FAD | intracellular | 1.3.3.6, 1.3.8.7, 1.3.8.8, 1.3.99.-, 1.3.99.13, 1.3.99.3 | SeSA_A0358 or SeSA_A1009 | -
Decanoyl-CoA:acetyl-CoA C-acyltransferase | CoA + 3-oxolauroyl-CoA <=> acetyl-CoA(4-) + decanoyl-CoA | intracellular | 2.3.1.155, 2.3.1.16, 2.3.1.9 | SeSA_A2618 or SeSA_A4189 | -
butanoyl-CoA:acetyl-CoA C-butanoyltransferase | CoA + 3-oxohexanoyl-CoA <=> acetyl-CoA(4-) + butanoyl-CoA | intracellular | 2.3.1.155, 2.3.1.16, 2.3.1.9 | SeSA_A3188 or SeSA_A2618 or SeSA_A4189 | -
Hexanoyl-CoA:acetyl-CoA C-acyltransferase | CoA + 3-oxooctanoyl-CoA <=> acetyl-CoA(4-) + hexanoyl-CoA | intracellular | 2.3.1.155, 2.3.1.16, 2.3.1.9 | SeSA_A2618 or SeSA_A4189 | -
Octanoyl-CoA:acetyl-CoA C-acyltransferase | CoA + 3-oxodecanoyl-CoA <=> acetyl-CoA(4-) + octanoyl-CoA(4-) | intracellular | 2.3.1.155, 2.3.1.16, 2.3.1.9 | SeSA_A2618 or SeSA_A4189 | -
Lauroyl-CoA:acetyl-CoA C-acyltransferase | CoA + 3-oxotetradecanoyl-CoA <=> acetyl-CoA(4-) + lauroyl-CoA(4-) | intracellular | 2.3.1.155, 2.3.1.16, 2.3.1.9 | SeSA_A2618 or SeSA_A4189 | -
myristoyl-CoA:acetylCoA C-myristoyltransferase | CoA + 3-oxopalmitoyl-CoA(4-) <=> acetyl-CoA(4-) + myristoyl-CoA(4-) | intracellular | 2.3.1.155, 2.3.1.16, 2.3.1.9 | SeSA_A2618 or SeSA_A4189 | -
Acetyl-CoA:acetyl-CoA C-acetyltransferase | CoA + acetoacetyl-CoA(4-) <=> 2 acetyl-CoA(4-) | intracellular | 2.3.1.16, 2.3.1.9 | SeSA_A3188 | -
Tetradecanoyl-CoA:(acceptor) 2,3-oxidoreductase | H(+) + myristoyl-CoA(4-) + FAD <=> H(+) + FADH2 + trans-tetradec-2-enoyl-CoA | intracellular | 1.3.3.6, 1.3.8.7, 1.3.8.8, 1.3.8.9, 1.3.99.-, 1.3.99.13, 1.3.99.3 | SeSA_A0358 or SeSA_A1009 | -
Lauroyl-CoA:(acceptor) 2,3-oxidoreductase | H(+) + lauroyl-CoA(4-) + FAD <=> H(+) + FADH2 + trans-dodec-2-enoyl-CoA(4-) | intracellular | 1.3.3.6, 1.3.8.7, 1.3.8.8, 1.3.99.-, 1.3.99.13, 1.3.99.3 | SeSA_A0358 or SeSA_A1009 | -
Octanoyl-CoA:oxygen 2-oxidoreductase | H(+) + octanoyl-CoA(4-) + FAD <=> H(+) + FADH2 + trans-oct-2-enoyl-CoA | intracellular | 1.3.3.6, 1.3.8.7, 1.3.8.8, 1.3.99.-, 1.3.99.13, 1.3.99.3 | SeSA_A0358 or SeSA_A1009 | -
Hexanoyl-CoA:(acceptor) 2,3-oxidoreductase | H(+) + FADH2 + trans-hex-2-enoyl-CoA <=> H(+) + hexanoyl-CoA + FAD | intracellular | 1.3.3.6, 1.3.8.1, 1.3.8.7, 1.3.8.8, 1.3.99.-, 1.3.99.13, 1.3.99.2, 1.3.99.3 | SeSA_A0358 or SeSA_A1009 | -
Butanoyl-CoA:oxygen 2-oxidoreductase | H(+) + crotonoyl-CoA(4-) + FADH2 <=> H(+) + butanoyl-CoA + FAD | intracellular | 1.3.3.6, 1.3.8.1, 1.3.8.7, 1.3.99.-, 1.3.99.2, 1.3.99.3 | SeSA_A0358 or SeSA_A1009 | -
Long-chain-fatty-acid:[acyl-carrier-protein] ligase (AMP-forming) | ATP + oleate + holo-[acyl-carrier protein] <=> diphosphate(3-) + AMP + acyl-[acyl-carrier protein] | intracellular | 6.2.1.20 | SeSA_A3175 or MetaCyc_GH9O_3736_MONOMER | -
Palmitate:CoA ligase (AMP-forming) | diphosphate(3-) + AMP + palmitoyl-CoA <=> palmitate + CoA + ATP | intracellular | 6.2.1.12, 6.2.1.3 | SeSA_A1961 or MetaCyc_GH9O_1395_MONOMER | -
cis,cis-3,6-Dodecadienoyl-CoA delta3-cis-delta2-trans-isomerase | trans,cis-Lauro-2,6-dienoyl-CoA <=> cis,cis-3,6-Dodecadienoyl-CoA | intracellular | 5.3.3.8 | SeSA_A2617 or SeSA_A4190 | -

Genes: SeSA_A0358, SeSA_A1009, SeSA_A2617, SeSA_A4190, SeSA_A3175, MetaCyc_GH9O_3736_MONOMER, SeSA_A3188, SeSA_A2618, SeSA_A4189, SeSA_A1683, SeSA_A1746, SeSA_A1882, SeSA_A3881, MetaCyc_GH9O_1491_MONOMER, MetaCyc_GH9O_1728_MONOMER, MetaCyc_GH9O_2684_MONOMER, SeSA_A1961, MetaCyc_GH9O_1395_MONOMER